Fatty acid synthesis in an organism or community that the file does not name
Subsystem of Aliivibrio_sp_A10_bc56_testmultiplegenomes (TheMEMOLab/SalmonMicrobialGenomeAtlas_SMGA), a genome-scale metabolic model of an organism or community that the file does not name. It holds 87 reactions and 24 genes.

reaction | equation | compartment | EC | gene rule | PMID
10-methyl-3-hydroxy-dodecanoyl-ACP hydro-lyase | 10-methyl-3-hydroxy-dodecanoyl-ACP → 10-methyl-trans-dodec-2-enoyl-ACP + Water | cytosol | - | Aliivibrio_sp._A10_bc56__testmultiplegenomes.RAST.CDS.455 or Aliivibrio_sp._A10_bc56__testmultiplegenomes.RAST.CDS.2429 | -
11-methyl-3-hydroxy-dodecanoyl-ACP hydro-lyase | 11-methyl-3-hydroxy-dodecanoyl-ACP → 11-methyl-trans-dodec-2-enoyl-ACP + Water | cytosol | - | Aliivibrio_sp._A10_bc56__testmultiplegenomes.RAST.CDS.2429 or Aliivibrio_sp._A10_bc56__testmultiplegenomes.RAST.CDS.455 | -
3-hydroxyacyl-[acyl-carrier-protein] dehydratase (n-C12:1) | (R)-3-hydroxy-cis-dodec-5-enoyl-[acyl-carrier protein] → Water + trans-3-cis-5-dodecenoyl-[acyl-carrier protein] | cytosol | 4.2.1.61 | Aliivibrio_sp._A10_bc56__testmultiplegenomes.RAST.CDS.2429 or Aliivibrio_sp._A10_bc56__testmultiplegenomes.RAST.CDS.455 | -
12-methyl-3-hydroxy-tetra-decanoyl-ACP hydro-lyase | 12-methyl-3-hydroxy-tetra-decanoyl-ACP → 12-methyl-trans-tetra-dec-2-enoyl-ACP + Water | cytosol | - | Aliivibrio_sp._A10_bc56__testmultiplegenomes.RAST.CDS.2429 | -
13-methyl-3-hydroxy-tetra-decanoyl-ACP hydro-lyase | 13-methyl-3-hydroxy-tetra-decanoyl-ACP → 13-methyl-trans-tetra-dec-2-enoyl-ACP + Water | cytosol | - | Aliivibrio_sp._A10_bc56__testmultiplegenomes.RAST.CDS.2429 | -
3-hydroxyacyl-[acyl-carrier-protein] dehydratase (n-C14:1) | (R)-3-hydroxy-cis-myristol-7-eoyl-[acyl-carrier protein] → Water + trans-3-cis-7-myristoleoyl-[acyl-carrier protein] | cytosol | 4.2.1.61 | Aliivibrio_sp._A10_bc56__testmultiplegenomes.RAST.CDS.455 or Aliivibrio_sp._A10_bc56__testmultiplegenomes.RAST.CDS.2429 | -
14-methyl-3-hydroxy-hexa-decanoyl-ACP hydro-lyase | 14-methyl-3-hydroxy-hexa-decanoyl-ACP → 14-methyl-trans-hexa-dec-2-enoyl-ACP + Water | cytosol | - | Aliivibrio_sp._A10_bc56__testmultiplegenomes.RAST.CDS.455 or Aliivibrio_sp._A10_bc56__testmultiplegenomes.RAST.CDS.2429 | -
15-methyl-3-hydroxy-hexa-decanoyl-ACP hydro-lyase | 15-methyl-3-hydroxy-hexa-decanoyl-ACP → 15-methyl-trans-hexa-dec-2-enoyl-ACP + Water | cytosol | - | Aliivibrio_sp._A10_bc56__testmultiplegenomes.RAST.CDS.2429 or Aliivibrio_sp._A10_bc56__testmultiplegenomes.RAST.CDS.455 | -
3-hydroxyacyl-[acyl-carrier-protein] dehydratase (n-C16:1) | (R)-3-hydroxy-cis-palm-9-eoyl-[acyl-carrier protein] → Water + trans-3-cis-9-palmitoleoyl-[acyl-carrier protein] | cytosol | 4.2.1.61 | Aliivibrio_sp._A10_bc56__testmultiplegenomes.RAST.CDS.2429 | -
3-hydroxyacyl-[acyl-carrier-protein] dehydratase (n-C18:1) | (R)-3-hydroxy-cis-vacc-11-enoyl-[acyl-carrier protein] → Water + trans-3-cis-11-vacceoyl-[acyl-carrier protein] | cytosol | 4.2.1.61 | Aliivibrio_sp._A10_bc56__testmultiplegenomes.RAST.CDS.2429 | -
4-methyl-3-hydroxy-hexanoyl-ACP hydro-lyase | 4-methyl-3-hydroxy-hexanoyl-ACP → 4-methyl-trans-hex-2-enoyl-ACP + Water | cytosol | - | Aliivibrio_sp._A10_bc56__testmultiplegenomes.RAST.CDS.455 or Aliivibrio_sp._A10_bc56__testmultiplegenomes.RAST.CDS.2429 | -
5-methyl-3-hydroxy-hexanoyl-ACP hydro-lyase | 5-methyl-3-hydroxy-hexanoyl-ACP → 5-methyl-trans-hex-2-enoyl-ACP + Water | cytosol | - | Aliivibrio_sp._A10_bc56__testmultiplegenomes.RAST.CDS.455 or Aliivibrio_sp._A10_bc56__testmultiplegenomes.RAST.CDS.2429 | -
6-methyl-3-hydroxy-octanoyl-ACP hydro-lyase | 6-methyl-3-hydroxy-octanoyl-ACP → 6-methyl-trans-oct-2-enoyl-ACP + Water | cytosol | - | Aliivibrio_sp._A10_bc56__testmultiplegenomes.RAST.CDS.2429 | -
7-methyl-3-hydroxy-octanoyl-ACP hydro-lyase | 7-methyl-3-hydroxy-octanoyl-ACP → 7-methyl-trans-oct-2-enoyl-ACP + Water | cytosol | - | Aliivibrio_sp._A10_bc56__testmultiplegenomes.RAST.CDS.455 or Aliivibrio_sp._A10_bc56__testmultiplegenomes.RAST.CDS.2429 | -
8-methyl-3-hydroxy-decanoyl-ACP hydro-lyase | 8-methyl-3-hydroxy-decanoyl-ACP → 8-methyl-trans-dec-2-enoyl-ACP + Water | cytosol | - | Aliivibrio_sp._A10_bc56__testmultiplegenomes.RAST.CDS.2429 | -
9-methyl-3-hydroxy-decanoyl-ACP hydro-lyase | 9-methyl-3-hydroxy-decanoyl-ACP → 9-methyl-trans-dec-2-enoyl-ACP + Water | cytosol | - | Aliivibrio_sp._A10_bc56__testmultiplegenomes.RAST.CDS.2429 | -
acyl-CoA dehydrogenase (hexanoyl-CoA) | Flavin adenine dinucleotide oxidized + Hexanoyl-CoA (n-C6:0CoA) ⇌ Flavin adenine dinucleotide reduced + trans-Hex-2-enoyl-CoA | cytosol | 1.3.99.3 | Aliivibrio_sp._A10_bc56__testmultiplegenomes.RAST.CDS.437 | -
3-hydroxyacyl-CoA dehydratase (3-hydroxyhexanoyl-CoA) | (S)-3-Hydroxyhexanoyl-CoA ⇌ Water + trans-Hex-2-enoyl-CoA | cytosol | 4.2.1.17, 4.2.1.74 | Aliivibrio_sp._A10_bc56__testmultiplegenomes.RAST.CDS.1096 or Aliivibrio_sp._A10_bc56__testmultiplegenomes.RAST.CDS.302 or Aliivibrio_sp._A10_bc56__testmultiplegenomes.RAST.CDS.158 | -
acyl-CoA dehydrogenase (octanoyl-CoA) | Flavin adenine dinucleotide oxidized + Octanoyl-CoA (n-C8:0CoA) ⇌ Flavin adenine dinucleotide reduced + trans-Oct-2-enoyl-CoA | cytosol | 1.3.3.6, 1.3.8.7, 1.3.8.8 | Aliivibrio_sp._A10_bc56__testmultiplegenomes.RAST.CDS.437 | -
3-hydroxyacyl-CoA dehydratase (3-hydroxyoctanoyl-CoA) | (S)-3-Hydroxyoctanoyl-CoA ⇌ Water + trans-Oct-2-enoyl-CoA | cytosol | 4.2.1.17, 4.2.1.74 | Aliivibrio_sp._A10_bc56__testmultiplegenomes.RAST.CDS.158 or Aliivibrio_sp._A10_bc56__testmultiplegenomes.RAST.CDS.302 or Aliivibrio_sp._A10_bc56__testmultiplegenomes.RAST.CDS.1096 | -
acyl-CoA dehydrogenase (decanoyl-CoA) | Decanoyl-CoA (n-C10:0CoA) + Flavin adenine dinucleotide oxidized ⇌ trans-Dec-2-enoyl-CoA + Flavin adenine dinucleotide reduced | cytosol | 1.3.99.3 | Aliivibrio_sp._A10_bc56__testmultiplegenomes.RAST.CDS.437 | -
3-hydroxyacyl-CoA dehydratase (3-hydroxydecanoyl-CoA) | (S)-3-Hydroxydecanoyl-CoA ⇌ trans-Dec-2-enoyl-CoA + Water | cytosol | 4.2.1.17, 4.2.1.74 | Aliivibrio_sp._A10_bc56__testmultiplegenomes.RAST.CDS.1096 or Aliivibrio_sp._A10_bc56__testmultiplegenomes.RAST.CDS.158 or Aliivibrio_sp._A10_bc56__testmultiplegenomes.RAST.CDS.302 | -
3-hydroxyacyl-CoA dehydratase (3-hydroxyisobutyryl-CoA) | 2-Methylprop-2-enoyl-CoA + Water → (S)-3-Hydroxyisobutyryl-CoA | cytosol | 4.2.1.17 | Aliivibrio_sp._A10_bc56__testmultiplegenomes.RAST.CDS.302 or Aliivibrio_sp._A10_bc56__testmultiplegenomes.RAST.CDS.158 or Aliivibrio_sp._A10_bc56__testmultiplegenomes.RAST.CDS.1096 | -
2-Methylprop-2-enoyl-CoA (2-Methylbut-2-enoyl-CoA) | 2-methylcrotonoyl-CoA(4-) + Water ⇌ (2S,3S)-3-hydroxy-2-methylbutanoyl-CoA(4-) | cytosol | - | Aliivibrio_sp._A10_bc56__testmultiplegenomes.RAST.CDS.1096 or Aliivibrio_sp._A10_bc56__testmultiplegenomes.RAST.CDS.302 or Aliivibrio_sp._A10_bc56__testmultiplegenomes.RAST.CDS.158 | -
3-hydroxyacyl-CoA dehydrogenase (2-Methylacetoacetyl-CoA) | (2S,3S)-3-hydroxy-2-methylbutanoyl-CoA(4-) + Nicotinamide adenine dinucleotide ⇌ 2-methylacetoacetyl-CoA(4-) + proton + Nicotinamide adenine dinucleotide - reduced | cytosol | 1.1.1.178, 1.1.1.35 | Aliivibrio_sp._A10_bc56__testmultiplegenomes.RAST.CDS.302 or Aliivibrio_sp._A10_bc56__testmultiplegenomes.RAST.CDS.1096 | -
Fatty-Acid- Coenzyme A Ligase (Tetradecanoate) | ATP + Coenzyme A + tetradecanoate (n-C14:0) → AMP + Diphosphate + Tetradecanoyl-CoA (n-C14:0CoA) | cytosol | - | Aliivibrio_sp._A10_bc56__testmultiplegenomes.RAST.CDS.199 or Aliivibrio_sp._A10_bc56__testmultiplegenomes.RAST.CDS.753 or Aliivibrio_sp._A10_bc56__testmultiplegenomes.RAST.CDS.1597 or Aliivibrio_sp._A10_bc56__testmultiplegenomes.RAST.CDS.746 | -
acyl-CoA dehydrogenase (tetradecanoyl-CoA) | Flavin adenine dinucleotide oxidized + Tetradecanoyl-CoA (n-C14:0CoA) ⇌ Flavin adenine dinucleotide reduced + trans-Tetradec-2-enoyl-CoA | cytosol | 1.3.3.6, 1.3.8.7, 1.3.8.8 | Aliivibrio_sp._A10_bc56__testmultiplegenomes.RAST.CDS.437 | -
3-hydroxyacyl-CoA dehydratase (3-hydroxytetradecanoyl-CoA) | (S)-3-Hydroxytetradecanoyl-CoA ⇌ Water + trans-Tetradec-2-enoyl-CoA | cytosol | 4.2.1.17, 4.2.1.74 | Aliivibrio_sp._A10_bc56__testmultiplegenomes.RAST.CDS.158 or Aliivibrio_sp._A10_bc56__testmultiplegenomes.RAST.CDS.302 or Aliivibrio_sp._A10_bc56__testmultiplegenomes.RAST.CDS.1096 | -
C160 Fatty Acid Activation | ATP + Coenzyme A + Hexadecanoate (n-C16:0) → AMP + Palmitoyl-CoA (n-C16:0CoA) + Diphosphate | cytosol | - | Aliivibrio_sp._A10_bc56__testmultiplegenomes.RAST.CDS.746 or Aliivibrio_sp._A10_bc56__testmultiplegenomes.RAST.CDS.1597 or Aliivibrio_sp._A10_bc56__testmultiplegenomes.RAST.CDS.753 or Aliivibrio_sp._A10_bc56__testmultiplegenomes.RAST.CDS.199 | -
acyl-CoA dehydrogenase (hexadecanoyl-CoA) | Flavin adenine dinucleotide oxidized + Palmitoyl-CoA (n-C16:0CoA) ⇌ Flavin adenine dinucleotide reduced + trans-Hexadec-2-enoyl-CoA | cytosol | 1.3.3.6, 1.3.8.7, 1.3.8.8 | Aliivibrio_sp._A10_bc56__testmultiplegenomes.RAST.CDS.437 | -
3-hydroxyacyl-CoA dehydratase (3-hydroxyhexadecanoyl-CoA) | (S)-3-Hydroxyhexadecanoyl-CoA ⇌ Water + trans-Hexadec-2-enoyl-CoA | cytosol | 4.2.1.17, 4.2.1.74 | Aliivibrio_sp._A10_bc56__testmultiplegenomes.RAST.CDS.302 or Aliivibrio_sp._A10_bc56__testmultiplegenomes.RAST.CDS.158 or Aliivibrio_sp._A10_bc56__testmultiplegenomes.RAST.CDS.1096 | -
Fatty-Acid- Coenzyme A Ligase (Hexadecenoate) | ATP + Coenzyme A + Hexadecenoate (n-C16:1) ⇌ AMP + Hexadecenoyl-CoA (n-C16:1CoA) + Diphosphate | cytosol | - | Aliivibrio_sp._A10_bc56__testmultiplegenomes.RAST.CDS.746 or Aliivibrio_sp._A10_bc56__testmultiplegenomes.RAST.CDS.1597 or Aliivibrio_sp._A10_bc56__testmultiplegenomes.RAST.CDS.199 or Aliivibrio_sp._A10_bc56__testmultiplegenomes.RAST.CDS.753 | -
C180 Fatty Acid Activation | ATP + Coenzyme A + octadecanoate (n-C18:0) → AMP + Diphosphate + Stearoyl-CoA (n-C18:0CoA) | cytosol | - | Aliivibrio_sp._A10_bc56__testmultiplegenomes.RAST.CDS.753 or Aliivibrio_sp._A10_bc56__testmultiplegenomes.RAST.CDS.199 or Aliivibrio_sp._A10_bc56__testmultiplegenomes.RAST.CDS.1597 or Aliivibrio_sp._A10_bc56__testmultiplegenomes.RAST.CDS.746 | -
C181 Fatty Acid Activation | ATP + Coenzyme A + octadecenoate (n-C18:1) → AMP + Octadecenoyl-CoA (n-C18:1CoA) + Diphosphate | cytosol | - | Aliivibrio_sp._A10_bc56__testmultiplegenomes.RAST.CDS.199 or Aliivibrio_sp._A10_bc56__testmultiplegenomes.RAST.CDS.753 or Aliivibrio_sp._A10_bc56__testmultiplegenomes.RAST.CDS.1597 or Aliivibrio_sp._A10_bc56__testmultiplegenomes.RAST.CDS.746 | -
fatty-acid--CoA ligase (ANTEISO15) | ATP + Coenzyme A + Fatty acid (Anteiso-C15:0) ⇌ fa4coa,Anteiso-C15:0 CoA Anteisopentadecanoyl-CoA + AMP + Diphosphate | cytosol | - | Aliivibrio_sp._A10_bc56__testmultiplegenomes.RAST.CDS.753 or Aliivibrio_sp._A10_bc56__testmultiplegenomes.RAST.CDS.199 or Aliivibrio_sp._A10_bc56__testmultiplegenomes.RAST.CDS.1597 or Aliivibrio_sp._A10_bc56__testmultiplegenomes.RAST.CDS.746 | -
fatty-acid--CoA ligase (ANTEISO17) | ATP + Coenzyme A + Fatty acid (Anteiso-C17:0) ⇌ fa12coa,Anteiso-C17:0 CoA Anteisoheptadecanoyl-CoA + AMP + Diphosphate | cytosol | - | Aliivibrio_sp._A10_bc56__testmultiplegenomes.RAST.CDS.746 or Aliivibrio_sp._A10_bc56__testmultiplegenomes.RAST.CDS.1597 or Aliivibrio_sp._A10_bc56__testmultiplegenomes.RAST.CDS.753 or Aliivibrio_sp._A10_bc56__testmultiplegenomes.RAST.CDS.199 | -
fatty-acid--CoA ligase (ISO14) | ATP + Coenzyme A + Fatty acid (Iso-C14:0) ⇌ AMP + fa1coa,Iso-C14:0 CoA Isotetradecanoyl-CoA + Diphosphate | cytosol | - | Aliivibrio_sp._A10_bc56__testmultiplegenomes.RAST.CDS.1597 or Aliivibrio_sp._A10_bc56__testmultiplegenomes.RAST.CDS.199 or Aliivibrio_sp._A10_bc56__testmultiplegenomes.RAST.CDS.753 or Aliivibrio_sp._A10_bc56__testmultiplegenomes.RAST.CDS.746 | -
fatty-acid--CoA ligase (ISO15) | ATP + Coenzyme A + Fatty acid (Iso-C15:0) ⇌ AMP + fa3coa,Iso-C15:0 CoA Isopentadecanoyl-CoA + Diphosphate | cytosol | - | Aliivibrio_sp._A10_bc56__testmultiplegenomes.RAST.CDS.746 or Aliivibrio_sp._A10_bc56__testmultiplegenomes.RAST.CDS.753 or Aliivibrio_sp._A10_bc56__testmultiplegenomes.RAST.CDS.199 or Aliivibrio_sp._A10_bc56__testmultiplegenomes.RAST.CDS.1597 | -
fatty-acid--CoA ligase (ISO16) | ATP + Coenzyme A + Fatty acid (iso-C16:0) ⇌ AMP + fa6coa,Iso-C16:0 CoA Isohexadecanoyl-CoA + Diphosphate | cytosol | - | Aliivibrio_sp._A10_bc56__testmultiplegenomes.RAST.CDS.199 or Aliivibrio_sp._A10_bc56__testmultiplegenomes.RAST.CDS.753 or Aliivibrio_sp._A10_bc56__testmultiplegenomes.RAST.CDS.1597 or Aliivibrio_sp._A10_bc56__testmultiplegenomes.RAST.CDS.746 | -
fatty-acid--CoA ligase (ISO17) | ATP + Coenzyme A + Fatty acid (Iso-C17:0) ⇌ AMP + fa11coa, Iso-C17:0 CoA Isoheptadecanoyl-CoA + Diphosphate | cytosol | - | Aliivibrio_sp._A10_bc56__testmultiplegenomes.RAST.CDS.1597 or Aliivibrio_sp._A10_bc56__testmultiplegenomes.RAST.CDS.753 or Aliivibrio_sp._A10_bc56__testmultiplegenomes.RAST.CDS.199 or Aliivibrio_sp._A10_bc56__testmultiplegenomes.RAST.CDS.746 | -
3-hydroxyacyl-CoA dehydrogenase (acetoacetyl-CoA) | Acetoacetyl-CoA + proton + Nicotinamide adenine dinucleotide - reduced ⇌ (S)-3-hydroxybutanoyl-CoA(4-) + Nicotinamide adenine dinucleotide | cytosol | 1.1.1.35 | (Aliivibrio_sp._A10_bc56__testmultiplegenomes.RAST.CDS.302 or Aliivibrio_sp._A10_bc56__testmultiplegenomes.RAST.CDS.1096) or (Aliivibrio_sp._A10_bc56__testmultiplegenomes.RAST.CDS.158 or Aliivibrio_sp._A10_bc56__testmultiplegenomes.RAST.CDS.302 or Aliivibrio_sp._A10_bc56__testmultiplegenomes.RAST.CDS.1096) or Aliivibrio_sp._A10_bc56__testmultiplegenomes.RAST.CDS.3809 | -
3-hydroxyacyl-CoA dehydratase (3-hydroxybutanoyl-CoA) | (S)-3-hydroxybutanoyl-CoA(4-) ⇌ crotonoyl-CoA(4-) + Water | cytosol | 4.2.1.150, 4.2.1.17, 4.2.1.55 | Aliivibrio_sp._A10_bc56__testmultiplegenomes.RAST.CDS.1096 or Aliivibrio_sp._A10_bc56__testmultiplegenomes.RAST.CDS.158 or Aliivibrio_sp._A10_bc56__testmultiplegenomes.RAST.CDS.302 | -
3-hydroxyacyl-CoA dehydrogenase (3-oxohexanoyl-CoA) | 3-Oxohexanoyl-CoA + proton + Nicotinamide adenine dinucleotide - reduced ⇌ (S)-3-Hydroxyhexanoyl-CoA + Nicotinamide adenine dinucleotide | cytosol | 1.1.1.211, 1.1.1.35 | (Aliivibrio_sp._A10_bc56__testmultiplegenomes.RAST.CDS.302 or Aliivibrio_sp._A10_bc56__testmultiplegenomes.RAST.CDS.1096) or Aliivibrio_sp._A10_bc56__testmultiplegenomes.RAST.CDS.3809 | -
3-hydroxyacyl-CoA dehydrogenase (3-oxooctanoyl-CoA) | 3-Oxooctanoyl-CoA + proton + Nicotinamide adenine dinucleotide - reduced ⇌ (S)-3-Hydroxyoctanoyl-CoA + Nicotinamide adenine dinucleotide | cytosol | 1.1.1.211, 1.1.1.35 | Aliivibrio_sp._A10_bc56__testmultiplegenomes.RAST.CDS.3809 | -
3-hydroxyacyl-CoA dehydrogenase (3-oxodecanoyl-CoA) | 3-Oxodecanoyl-CoA + proton + Nicotinamide adenine dinucleotide - reduced ⇌ (S)-3-Hydroxydecanoyl-CoA + Nicotinamide adenine dinucleotide | cytosol | 1.1.1.211, 1.1.1.35 | Aliivibrio_sp._A10_bc56__testmultiplegenomes.RAST.CDS.3809 | -
3-hydroxyacyl-CoA dehydrogenase (3-oxododecanoyl-CoA) | 3-Oxododecanoyl-CoA + proton + Nicotinamide adenine dinucleotide - reduced ⇌ (S)-3-Hydroxydodecanoyl-CoA + Nicotinamide adenine dinucleotide | cytosol | 1.1.1.211, 1.1.1.35 | Aliivibrio_sp._A10_bc56__testmultiplegenomes.RAST.CDS.3809 | -
3-hydroxyacyl-CoA dehydratase (3-hydroxydodecanoyl-CoA) | (S)-3-Hydroxydodecanoyl-CoA ⇌ trans-Dodec-2-enoyl-CoA + Water | cytosol | 4.2.1.17, 4.2.1.74 | Aliivibrio_sp._A10_bc56__testmultiplegenomes.RAST.CDS.1096 or Aliivibrio_sp._A10_bc56__testmultiplegenomes.RAST.CDS.158 or Aliivibrio_sp._A10_bc56__testmultiplegenomes.RAST.CDS.302 | -
3-hydroxyacyl-CoA dehydrogenase (3-oxotetradecanoyl-CoA) | 3-Oxotetradecanoyl-CoA + proton + Nicotinamide adenine dinucleotide - reduced ⇌ (S)-3-Hydroxytetradecanoyl-CoA + Nicotinamide adenine dinucleotide | cytosol | 1.1.1.211, 1.1.1.35 | Aliivibrio_sp._A10_bc56__testmultiplegenomes.RAST.CDS.3809 | -
3-hydroxyacyl-CoA dehydrogenase (3-oxohexadecanoyl-CoA) | 3-oxopalmitoyl-CoA(4-) + proton + Nicotinamide adenine dinucleotide - reduced ⇌ (S)-3-Hydroxyhexadecanoyl-CoA + Nicotinamide adenine dinucleotide | cytosol | 1.1.1.211, 1.1.1.35 | Aliivibrio_sp._A10_bc56__testmultiplegenomes.RAST.CDS.3809 | -
3-hydroxyadipyl-CoA dehydrogenase (NADH) | (3S)-3-Hydroxyadipyl-CoA + Nicotinamide adenine dinucleotide → proton + Nicotinamide adenine dinucleotide - reduced + 3-Oxoadipyl-CoA | cytosol | 1.1.1.157, 1.1.1.35 | Aliivibrio_sp._A10_bc56__testmultiplegenomes.RAST.CDS.1096 or Aliivibrio_sp._A10_bc56__testmultiplegenomes.RAST.CDS.302 | -
beta-ketoacyl-ACP synthase | Acetyl-ACP + proton + Malonyl-[acyl-carrier protein] → acyl carrier protein + Acetoacetyl-ACP + Carbon dioxide | cytosol | 2.3.1.-, 2.3.1.179, 2.3.1.180 | Aliivibrio_sp._A10_bc56__testmultiplegenomes.RAST.CDS.191 or Aliivibrio_sp._A10_bc56__testmultiplegenomes.RAST.CDS.1938 or Aliivibrio_sp._A10_bc56__testmultiplegenomes.RAST.CDS.227 or Aliivibrio_sp._A10_bc56__testmultiplegenomes.RAST.CDS.1935 or Aliivibrio_sp._A10_bc56__testmultiplegenomes.RAST.CDS.1922 | -
acyl-[acyl-carrier-protein] synthetase  (n-C14:1) | acyl carrier protein + ATP + tetradecenoate (n-C14:1) → AMP + Diphosphate + cis-tetradec-7-enoyl-[acyl-carrier protein] (n-C14:1) | cytosol | 6.2.1.20 | Aliivibrio_sp._A10_bc56__testmultiplegenomes.RAST.CDS.1924 or Aliivibrio_sp._A10_bc56__testmultiplegenomes.RAST.CDS.1925 or Aliivibrio_sp._A10_bc56__testmultiplegenomes.RAST.CDS.228 | -
acyl-[acyl-carrier-protein] synthetase  (n-C16:0) | acyl carrier protein + ATP + Hexadecanoate (n-C16:0) → AMP + Palmitoyl-ACP (n-C16:0ACP) + Diphosphate | cytosol | 6.2.1.20 | Aliivibrio_sp._A10_bc56__testmultiplegenomes.RAST.CDS.157 | -
3-oxoacyl-[acyl-carrier-protein] synthase (n-C18:0) | proton + Malonyl-[acyl-carrier protein] + Palmitoyl-ACP (n-C16:0ACP) → 3-Oxooctadecanoyl-[acyl-carrier protein] + acyl carrier protein + Carbon dioxide | cytosol | 2.3.1.41 | Aliivibrio_sp._A10_bc56__testmultiplegenomes.RAST.CDS.191 or Aliivibrio_sp._A10_bc56__testmultiplegenomes.RAST.CDS.227 or Aliivibrio_sp._A10_bc56__testmultiplegenomes.RAST.CDS.1935 or Aliivibrio_sp._A10_bc56__testmultiplegenomes.RAST.CDS.1922 | -
3-oxoacyl-[acyl-carrier-protein] reductase (n-C18:0) | 3-Oxooctadecanoyl-[acyl-carrier protein] + proton + Nicotinamide adenine dinucleotide phosphate - reduced ⇌ (R)-3-Hydroxyoctadecanoyl-[acyl-carrier protein] + Nicotinamide adenine dinucleotide phosphate | cytosol | 1.1.1.100 | Aliivibrio_sp._A10_bc56__testmultiplegenomes.RAST.CDS.229 | -
3-hydroxyacyl-[acyl-carrier-protein] dehydratase (n-C18:0) | (R)-3-Hydroxyoctadecanoyl-[acyl-carrier protein] → Water + trans-octadec-2-enoyl-[acyl-carrier protein] | cytosol | 2.3.1.-, 4.2.1.-, 4.2.1.61 | Aliivibrio_sp._A10_bc56__testmultiplegenomes.RAST.CDS.455 | -
acyl-[acyl-carrier-protein] synthetase  (n-C16:1) | acyl carrier protein + ATP + Hexadecenoate (n-C16:1) → AMP + cis-hexadec-9-enoyl-[acyl-carrier protein] (n-C16:1) + Diphosphate | cytosol | - | Aliivibrio_sp._A10_bc56__testmultiplegenomes.RAST.CDS.157 or (Aliivibrio_sp._A10_bc56__testmultiplegenomes.RAST.CDS.228 or Aliivibrio_sp._A10_bc56__testmultiplegenomes.RAST.CDS.1924 or Aliivibrio_sp._A10_bc56__testmultiplegenomes.RAST.CDS.1925) | -
acyl-[acyl-carrier-protein] synthetase  (n-C12:0) | acyl carrier protein + ATP + laurate → AMP + Dodecanoyl-ACP (n-C12:0ACP) + Diphosphate | cytosol | 6.2.1. | (Aliivibrio_sp._A10_bc56__testmultiplegenomes.RAST.CDS.228 or Aliivibrio_sp._A10_bc56__testmultiplegenomes.RAST.CDS.1924 or Aliivibrio_sp._A10_bc56__testmultiplegenomes.RAST.CDS.1925) or Aliivibrio_sp._A10_bc56__testmultiplegenomes.RAST.CDS.157 | -
3-oxoacyl-[acyl-carrier-protein] synthase (n-C14:0) | Dodecanoyl-ACP (n-C12:0ACP) + proton + Malonyl-[acyl-carrier protein] → 3-Oxotetradecanoyl-[acyl-carrier protein] + acyl carrier protein + Carbon dioxide | cytosol | 2.3.1.86 | Aliivibrio_sp._A10_bc56__testmultiplegenomes.RAST.CDS.191 or Aliivibrio_sp._A10_bc56__testmultiplegenomes.RAST.CDS.227 or Aliivibrio_sp._A10_bc56__testmultiplegenomes.RAST.CDS.1935 or Aliivibrio_sp._A10_bc56__testmultiplegenomes.RAST.CDS.1922 | -
3-oxoacyl-[acyl-carrier-protein] reductase (n-C14:0) | 3-Oxotetradecanoyl-[acyl-carrier protein] + proton + Nicotinamide adenine dinucleotide phosphate - reduced ⇌ (R)-3-Hydroxytetradecanoyl-[acyl-carrier protein] + Nicotinamide adenine dinucleotide phosphate | cytosol | 1.1.1.100, 2.3.1.-, 2.3.1.85 | Aliivibrio_sp._A10_bc56__testmultiplegenomes.RAST.CDS.229 | -
3-hydroxyacyl-[acyl-carrier-protein] dehydratase (n-C14:0) | (R)-3-Hydroxytetradecanoyl-[acyl-carrier protein] → Water + trans-Tetradec-2-enoyl-[acyl-carrier protein] | cytosol | 2.3.1.-, 2.3.1.85, 2.3.1.86 | Aliivibrio_sp._A10_bc56__testmultiplegenomes.RAST.CDS.2429 | -
enoyl-[acyl-carrier-protein] reductase (NADH) (n-C14:0) | proton + Nicotinamide adenine dinucleotide - reduced + trans-Tetradec-2-enoyl-[acyl-carrier protein] → Myristoyl-ACP (n-C14:0ACP) + Nicotinamide adenine dinucleotide | cytosol | 2.3.1.- | Aliivibrio_sp._A10_bc56__testmultiplegenomes.RAST.CDS.1973 or Aliivibrio_sp._A10_bc56__testmultiplegenomes.RAST.CDS.1974 | -
3-oxoacyl-[acyl-carrier-protein] synthase (n-C16:0) | proton + Malonyl-[acyl-carrier protein] + Myristoyl-ACP (n-C14:0ACP) → 3-Oxohexadecanoyl-[acyl-carrier protein] + acyl carrier protein + Carbon dioxide | cytosol | 2.3.1.86 | Aliivibrio_sp._A10_bc56__testmultiplegenomes.RAST.CDS.191 or Aliivibrio_sp._A10_bc56__testmultiplegenomes.RAST.CDS.1938 or Aliivibrio_sp._A10_bc56__testmultiplegenomes.RAST.CDS.227 or Aliivibrio_sp._A10_bc56__testmultiplegenomes.RAST.CDS.1935 or Aliivibrio_sp._A10_bc56__testmultiplegenomes.RAST.CDS.1922 | -
3-oxoacyl-[acyl-carrier-protein] reductase (n-C16:0) | 3-Oxohexadecanoyl-[acyl-carrier protein] + proton + Nicotinamide adenine dinucleotide phosphate - reduced ⇌ R-3-hydroxypalmitoyl-[acyl-carrier protein] + Nicotinamide adenine dinucleotide phosphate | cytosol | 1.1.1.100, 2.3.1.-, 2.3.1.85 | Aliivibrio_sp._A10_bc56__testmultiplegenomes.RAST.CDS.1937 or Aliivibrio_sp._A10_bc56__testmultiplegenomes.RAST.CDS.229 | -
3-hydroxyacyl-[acyl-carrier-protein] dehydratase (n-C16:0) | R-3-hydroxypalmitoyl-[acyl-carrier protein] → Water + trans-Hexadec-2-enoyl-[acyl-carrier protein] | cytosol | 2.3.1.-, 2.3.1.85, 2.3.1.86 | Aliivibrio_sp._A10_bc56__testmultiplegenomes.RAST.CDS.455 or Aliivibrio_sp._A10_bc56__testmultiplegenomes.RAST.CDS.2429 | -
enoyl-[acyl-carrier-protein] reductase (NADH) (n-C16:0) | proton + Nicotinamide adenine dinucleotide - reduced + trans-Hexadec-2-enoyl-[acyl-carrier protein] → Nicotinamide adenine dinucleotide + Palmitoyl-ACP (n-C16:0ACP) | cytosol | 1.3.1.9 | Aliivibrio_sp._A10_bc56__testmultiplegenomes.RAST.CDS.1974 or Aliivibrio_sp._A10_bc56__testmultiplegenomes.RAST.CDS.1973 | -
acyl-[acyl-carrier-protein] synthetase  (n-C10:0) | acyl carrier protein + ATP + Decanoate (n-C10:0) → AMP + Decanoyl-ACP (n-C10:0ACP) + Diphosphate | cytosol | 6.2.1.20 | Aliivibrio_sp._A10_bc56__testmultiplegenomes.RAST.CDS.157 or (Aliivibrio_sp._A10_bc56__testmultiplegenomes.RAST.CDS.1925 or Aliivibrio_sp._A10_bc56__testmultiplegenomes.RAST.CDS.1924 or Aliivibrio_sp._A10_bc56__testmultiplegenomes.RAST.CDS.228) | -
3-oxoacyl-[acyl-carrier-protein] synthase (n-C12:0) | Decanoyl-ACP (n-C10:0ACP) + proton + Malonyl-[acyl-carrier protein] → 3-Oxododecanoyl-[acyl-carrier protein] + acyl carrier protein + Carbon dioxide | cytosol | 2.3.1.86 | Aliivibrio_sp._A10_bc56__testmultiplegenomes.RAST.CDS.191 or Aliivibrio_sp._A10_bc56__testmultiplegenomes.RAST.CDS.227 or Aliivibrio_sp._A10_bc56__testmultiplegenomes.RAST.CDS.1935 or Aliivibrio_sp._A10_bc56__testmultiplegenomes.RAST.CDS.1922 | -
3-oxoacyl-[acyl-carrier-protein] reductase (n-C12:0) | 3-Oxododecanoyl-[acyl-carrier protein] + proton + Nicotinamide adenine dinucleotide phosphate - reduced ⇌ (R)-3-Hydroxydodecanoyl-[acyl-carrier protein] + Nicotinamide adenine dinucleotide phosphate | cytosol | 1.1.1.100, 2.3.1.-, 2.3.1.85 | Aliivibrio_sp._A10_bc56__testmultiplegenomes.RAST.CDS.229 | -
3-hydroxyacyl-[acyl-carrier-protein] dehydratase (n-C12:0) | (R)-3-Hydroxydodecanoyl-[acyl-carrier protein] → Water + trans-Dodec-2-enoyl-[acyl-carrier protein] | cytosol | 2.3.1.-, 2.3.1.85, 2.3.1.86 | Aliivibrio_sp._A10_bc56__testmultiplegenomes.RAST.CDS.455 or Aliivibrio_sp._A10_bc56__testmultiplegenomes.RAST.CDS.2429 | -
enoyl-[acyl-carrier-protein] reductase (NADH) (n-C12:0) | proton + Nicotinamide adenine dinucleotide - reduced + trans-Dodec-2-enoyl-[acyl-carrier protein] → Dodecanoyl-ACP (n-C12:0ACP) + Nicotinamide adenine dinucleotide | cytosol | 2.3.1.- | Aliivibrio_sp._A10_bc56__testmultiplegenomes.RAST.CDS.1974 or Aliivibrio_sp._A10_bc56__testmultiplegenomes.RAST.CDS.1973 | -
acyl-[acyl-carrier-protein] synthetase  (n-C8:0) | acyl carrier protein + ATP + octanoate (n-C8:0) → AMP + Octanoyl-ACP (n-C8:0ACP) + Diphosphate | cytosol | 6.2.1. | Aliivibrio_sp._A10_bc56__testmultiplegenomes.RAST.CDS.157 | -
3-oxoacyl-[acyl-carrier-protein] synthase (n-C10:0) | proton + Malonyl-[acyl-carrier protein] + Octanoyl-ACP (n-C8:0ACP) → 3-Oxodecanoyl-[acyl-carrier protein] + acyl carrier protein + Carbon dioxide | cytosol | 2.3.1.86 | Aliivibrio_sp._A10_bc56__testmultiplegenomes.RAST.CDS.191 or Aliivibrio_sp._A10_bc56__testmultiplegenomes.RAST.CDS.227 or Aliivibrio_sp._A10_bc56__testmultiplegenomes.RAST.CDS.1935 or Aliivibrio_sp._A10_bc56__testmultiplegenomes.RAST.CDS.1922 | -
3-oxoacyl-[acyl-carrier-protein] reductase (n-C10:0) | 3-Oxodecanoyl-[acyl-carrier protein] + proton + Nicotinamide adenine dinucleotide phosphate - reduced ⇌ (R)-3-Hydroxydecanoyl-[acyl-carrier protein] + Nicotinamide adenine dinucleotide phosphate | cytosol | 1.1.1.100, 2.3.1.-, 2.3.1.85 | Aliivibrio_sp._A10_bc56__testmultiplegenomes.RAST.CDS.1937 or Aliivibrio_sp._A10_bc56__testmultiplegenomes.RAST.CDS.229 | -
3-hydroxyacyl-[acyl-carrier-protein] dehydratase (n-C10:0) | (R)-3-Hydroxydecanoyl-[acyl-carrier protein] → Water + trans-Dec-2-enoyl-[acyl-carrier protein] | cytosol | 2.3.1.-, 2.3.1.85, 2.3.1.86 | Aliivibrio_sp._A10_bc56__testmultiplegenomes.RAST.CDS.2429 | -
enoyl-[acyl-carrier-protein] reductase (NADH) (n-C10:0) | proton + Nicotinamide adenine dinucleotide - reduced + trans-Dec-2-enoyl-[acyl-carrier protein] → Decanoyl-ACP (n-C10:0ACP) + Nicotinamide adenine dinucleotide | cytosol | 2.3.1.- | Aliivibrio_sp._A10_bc56__testmultiplegenomes.RAST.CDS.1974 or Aliivibrio_sp._A10_bc56__testmultiplegenomes.RAST.CDS.1973 | -
3-oxoacyl-[acyl-carrier-protein] reductase (n-C4:0) | Acetoacetyl-ACP + proton + Nicotinamide adenine dinucleotide phosphate - reduced ⇌ (3R)-3-Hydroxyacyl-[acyl-carrier protein] + Nicotinamide adenine dinucleotide phosphate | cytosol | 1.1.1.100 | Aliivibrio_sp._A10_bc56__testmultiplegenomes.RAST.CDS.1937 or Aliivibrio_sp._A10_bc56__testmultiplegenomes.RAST.CDS.229 | -
3-hydroxyacyl-[acyl-carrier-protein] dehydratase (n-C4:0) | (3R)-3-Hydroxyacyl-[acyl-carrier protein] → But-2-enoyl-[acyl-carrier protein] + Water | cytosol | 4.2.1.58 | Aliivibrio_sp._A10_bc56__testmultiplegenomes.RAST.CDS.2429 | -
enoyl-[acyl-carrier-protein] reductase (NADH) (n-C4:0) | But-2-enoyl-[acyl-carrier protein] + proton + Nicotinamide adenine dinucleotide - reduced → Butyryl-ACP (n-C4:0ACP) + Nicotinamide adenine dinucleotide | cytosol | 2.3.1.- | Aliivibrio_sp._A10_bc56__testmultiplegenomes.RAST.CDS.1973 or Aliivibrio_sp._A10_bc56__testmultiplegenomes.RAST.CDS.1974 | -
3-oxoacyl-[acyl-carrier-protein] synthase (n-C6:0) | Butyryl-ACP (n-C4:0ACP) + proton + Malonyl-[acyl-carrier protein] → 3-Oxohexanoyl-[acyl-carrier protein] + acyl carrier protein + Carbon dioxide | cytosol | 2.3.1.86 | Aliivibrio_sp._A10_bc56__testmultiplegenomes.RAST.CDS.191 or Aliivibrio_sp._A10_bc56__testmultiplegenomes.RAST.CDS.1938 or Aliivibrio_sp._A10_bc56__testmultiplegenomes.RAST.CDS.227 or Aliivibrio_sp._A10_bc56__testmultiplegenomes.RAST.CDS.1935 or Aliivibrio_sp._A10_bc56__testmultiplegenomes.RAST.CDS.1922 | -
3-oxoacyl-[acyl-carrier-protein] reductase (n-C6:0) | 3-Oxohexanoyl-[acyl-carrier protein] + proton + Nicotinamide adenine dinucleotide phosphate - reduced ⇌ (R)-3-Hydroxyhexanoyl-[acyl-carrier protein] + Nicotinamide adenine dinucleotide phosphate | cytosol | 1.1.1.100, 2.3.1.-, 2.3.1.85 | Aliivibrio_sp._A10_bc56__testmultiplegenomes.RAST.CDS.1937 or Aliivibrio_sp._A10_bc56__testmultiplegenomes.RAST.CDS.229 | -
3-hydroxyacyl-[acyl-carrier-protein] dehydratase (n-C6:0) | (R)-3-Hydroxyhexanoyl-[acyl-carrier protein] → Water + trans-Hex-2-enoyl-[acyl-carrier protein] | cytosol | 2.3.1.-, 2.3.1.85, 2.3.1.86 | Aliivibrio_sp._A10_bc56__testmultiplegenomes.RAST.CDS.455 or Aliivibrio_sp._A10_bc56__testmultiplegenomes.RAST.CDS.2429 | -
enoyl-[acyl-carrier-protein] reductase (NADH) (n-C6:0) | proton + Nicotinamide adenine dinucleotide - reduced + trans-Hex-2-enoyl-[acyl-carrier protein] → Hexanoyl-ACP (n-C6:0ACP) + Nicotinamide adenine dinucleotide | cytosol | 2.3.1.- | Aliivibrio_sp._A10_bc56__testmultiplegenomes.RAST.CDS.1974 or Aliivibrio_sp._A10_bc56__testmultiplegenomes.RAST.CDS.1973 | -
3-oxoacyl-[acyl-carrier-protein] synthase (n-C8:0) | proton + Hexanoyl-ACP (n-C6:0ACP) + Malonyl-[acyl-carrier protein] → 3-Oxooctanoyl-[acyl-carrier protein] + acyl carrier protein + Carbon dioxide | cytosol | 2.3.1.86 | Aliivibrio_sp._A10_bc56__testmultiplegenomes.RAST.CDS.191 or Aliivibrio_sp._A10_bc56__testmultiplegenomes.RAST.CDS.1938 or Aliivibrio_sp._A10_bc56__testmultiplegenomes.RAST.CDS.227 or Aliivibrio_sp._A10_bc56__testmultiplegenomes.RAST.CDS.1935 or Aliivibrio_sp._A10_bc56__testmultiplegenomes.RAST.CDS.1922 | -
3-oxoacyl-[acyl-carrier-protein] reductase (n-C8:0) | 3-Oxooctanoyl-[acyl-carrier protein] + proton + Nicotinamide adenine dinucleotide phosphate - reduced ⇌ (R)-3-Hydroxyoctanoyl-[acyl-carrier protein] + Nicotinamide adenine dinucleotide phosphate | cytosol | 1.1.1.100, 2.3.1.-, 2.3.1.85 | Aliivibrio_sp._A10_bc56__testmultiplegenomes.RAST.CDS.1937 or Aliivibrio_sp._A10_bc56__testmultiplegenomes.RAST.CDS.229 | -
3-hydroxyacyl-[acyl-carrier-protein] dehydratase (n-C8:0) | (R)-3-Hydroxyoctanoyl-[acyl-carrier protein] → Water + trans-Oct-2-enoyl-[acyl-carrier protein] | cytosol | 2.3.1.-, 2.3.1.85, 2.3.1.86 | Aliivibrio_sp._A10_bc56__testmultiplegenomes.RAST.CDS.455 or Aliivibrio_sp._A10_bc56__testmultiplegenomes.RAST.CDS.2429 | -
enoyl-[acyl-carrier-protein] reductase (NADH) (n-C8:0) | proton + Nicotinamide adenine dinucleotide - reduced + trans-Oct-2-enoyl-[acyl-carrier protein] → Nicotinamide adenine dinucleotide + Octanoyl-ACP (n-C8:0ACP) | cytosol | 2.3.1.- | Aliivibrio_sp._A10_bc56__testmultiplegenomes.RAST.CDS.1973 or Aliivibrio_sp._A10_bc56__testmultiplegenomes.RAST.CDS.1974 | -